Lactobacillus salivarius strain CCuG47171 (Tjmoutinho/Lactobacillus): Anthocyanin biosynthesis
Organism: Ligilactobacillus salivarius
6 reactions and 1 gene.
The model file names no subsystems; reactions are grouped by the subsystem or pathway that their identifiers have in BiGG, VMH, KEGG or MetaCyc, so a group may be only a fragment of its pathway.

reaction | equation | compartment | EC | gene rule | PMID
hydroxycinnamoyl-CoA:anthocyanidin 3,5-diglucoside 5-O-glucoside-6'''-O-hydroxycinnamoyltransferase | 4-Coumaroyl-CoA + Pelargonin <=> CoA + Pelargonidin 3-O-beta-D-glucoside 5-O-(6-coumaroyl-beta-D-glucoside) | cytosol | 2.3.1.153 | 1624__SBML_DOT=SBML_DOT__peg_._1458 | -
hydroxycinnamoyl-CoA:anthocyanidin 3,5-diglucoside 5-O-glucoside-6'''-O-hydroxycinnamoyltransferase | Caffeoyl-CoA + Cyanin <=> CoA + Cyanidin 3-glucoside 5-caffeoylglucoside | cytosol | 2.3.1.153 | 1624__SBML_DOT=SBML_DOT__peg_._1458 | -
hydroxycinnamoyl-CoA:anthocyanidin 3,5-diglucoside 5-O-glucoside-6'''-O-hydroxycinnamoyltransferase | Caffeoyl-CoA + Delphin <=> CoA + Delphinidin 3-glucoside 5-caffoyl-glucoside | cytosol | 2.3.1.153 | 1624__SBML_DOT=SBML_DOT__peg_._1458 | -
hydroxycinnamoyl-CoA:anthocyanidin 3,5-diglucoside 5-O-glucoside-6'''-O-hydroxycinnamoyltransferase | 4-Coumaroyl-CoA + Delphin <=> CoA + Delphinidin 3-O-beta-D-glucoside 5-O-(6-coumaroyl-beta-D-glucoside) | cytosol | 2.3.1.153 | 1624__SBML_DOT=SBML_DOT__peg_._1458 | -
hydroxycinnamoyl-CoA:anthocyanidin 3,5-diglucoside 5-O-glucoside-6'''-O-hydroxycinnamoyltransferase | Caffeoyl-CoA + Pelargonin <=> CoA + Pelargonidin 3-glucoside 5-caffeoylglucoside | cytosol | 2.3.1.153 | 1624__SBML_DOT=SBML_DOT__peg_._1458 | -
hydroxycinnamoyl-CoA:anthocyanidin 3,5-diglucoside 5-O-glucoside-6'''-O-hydroxycinnamoyltransferase | 4-Coumaroyl-CoA + Cyanin <=> CoA + Cyanidin 3-O-beta-D-glucoside 5-O-(6-coumaroyl-beta-D-glucoside) | cytosol | 2.3.1.153 | 1624__SBML_DOT=SBML_DOT__peg_._1458 | -